One subsystem of target_model_Cluster03_t1pks (kaist-sbml/gem), a genome-scale metabolic model of an organism or community that the file does not name: 4 reactions and 7 genes.

- H2O + trans-2-Methylbut-2-enoyl-CoA ⇌ (S)-3-Hydroxy-2-methylbutyryl-CoA in the cytoplasm. (2S,3S)-3-Hydroxy-2-methylbutanoyl-CoA hydro-liase, encoded by SAP1_RS07250 or SAP1_RS12150 or SAP1_RS37175 or SAP1_RS06730 or SAP1_RS32015 or SAP1_RS04095.
- H2O + 2-Methylprop-2-enoyl-CoA ⇌ (S)-3-Hydroxyisobutyryl-CoA in the cytoplasm. (S)-3-Hydroxyisobutyryl-CoA hydro-lyase, encoded by SAP1_RS07250 or SAP1_RS12150 or SAP1_RS37175 or SAP1_RS06730 or SAP1_RS32015 or SAP1_RS04095.
- 3-Methylbut-2-enoyl-CoA + H2O ⇌ 3-Hydroxyisovaleryl-CoA in the cytoplasm. 3-hydroxyisovaleryl-CoA hydro-lyase, encoded by SAP1_RS07250 or SAP1_RS12150 or SAP1_RS37175 or SAP1_RS06730 or SAP1_RS32015 or SAP1_RS04095.
- 2-Methyl-3-acetoacetyl-CoA + Coenzyme A ⇌ Propanoyl-CoA + Acetyl-CoA in the cytoplasm. acetyl-CoA:propanoyl-CoA 2-C-acetyltransferase;, encoded by SAP1_RS06715.

Genes: SAP1_RS07250, SAP1_RS12150, SAP1_RS37175, SAP1_RS06730, SAP1_RS32015, SAP1_RS04095, SAP1_RS06715

Subsystem: Valine, leucine and isoleucine degradation